Pyruvate metabolism in Candidatus Carsonella ruddii CS isolate Thao2000
Subsystem of Path2Models BMID000000142696, a genome-scale metabolic model of Candidatus Carsonella ruddii CS isolate Thao2000. It holds 3 reactions and 3 genes.
The model assigns no subsystems; reactions are grouped by the KEGG pathway of their KEGG reaction, so a group may be only a fragment of its pathway. Arrows are two-way because the pipeline did not curate directions.

- H2O + acetyl-CoA(4-) + 3-methyl-2-oxobutanoate ⇌ H(+) + CoA + (2S)-2-isopropylmalate(2-) in the intracellular. acetyl-CoA:3-methyl-2-oxobutanoate C-acetyltransferase (thioester-hydrolysing, carboxymethyl-forming) (EC 2.3.3.13, 4.1.3.12), encoded by A33Y_0104. KEGG R01213.
- H(+) + FAD + (S)-malate ⇌ H(+) + FADH2 + oxaloacetate in the intracellular. (S)-Malate:(acceptor) oxidoreductase (EC 1.1.5.4, 1.1.99.16), encoded by A33Y_0139. KEGG R01257.
- H(+) + H(+) + pyruvate + Thiamine diphosphate ⇌ CO(2) + 2-Hydroxyethyl-ThPP in the intracellular. pyruvate:thiamin diphosphate acetaldehydetransferase (decarboxylating) (EC 1.2.4.1, 2.2.1.6, 4.1.1.1), encoded by A33Y_0163. KEGG R00014.